SRR9274607.asm1 (Gibbons-Lab/2021_microbiome_course_data): Reactions with no subsystem
Organism: an organism or community that the file does not name
42 reactions and 32 genes.

reaction | equation | compartment | EC | gene rule | PMID
AALDH: Aryl alcohol dehydrogenase | Nicotinamide adenine dinucleotide - reduced + Phenylacetaldehyde ⇌ Nicotinamide adenine dinucleotide + Phenylethyl alcohol | cytosol | - | k141_168_19 | -
ADSELR: Phosphoadenylyl selenate reductase  thioredoxin | 3'-Phosphoadenylylselenate + Reduced thioredoxin → 2 H+ + Adenosine 3',5'-bisphosphate + Selenite + Oxidized thioredoxin | cytosol | - | k141_1358_29 or k141_570_33 | -
AHMMPS2: Phosphomethylpyrimidine synthase | 5-amino-1-(5-phospho-D-ribosyl)imidazole + S-Adenosyl-L-methionine → 4-Amino-2-methyl-5-phosphomethylpyrimidine + Carbon monoxide + 5'-Deoxyadenosine + Formate + H+ + L-Methionine | cytosol | - | k141_2016_128 | -
AHMMPDPT: 4-amino-5-hydroxymethyl-2-methylpyrimidine 5-phosphotransferase (ATP) | 4-Amino-2-methyl-5-phosphomethylpyrimidine + ATP → 2-Methyl-4-amino-5-hydroxymethylpyrimidine diphosphate + ADP + H+ | cytosol | - | - | -
Growth: Biomass reaction | 0.000223 10-Formyltetrahydrofolate + 0.513689 L-Alanine + 0.000223 S-Adenosyl-L-methionine + 0.295792 L-Arginine + 0.241055 L-Asparagine + 0.241055 L-Aspartate + 54.1248 ATP + 0.005205 Calcium + 0.005205 Chloride + 0.000576 Coenzyme A + 0.0001 Co2+ + 0.133508 CTP + 0.000709 Copper + 0.09158 L-Cysteine + 0.026166 DATP + 0.027017 DCTP + 0.027017 DGTP + 0.026166 DTTP + 0.000223 Flavin adenine dinucleotide oxidized + 0.006715 Fe2+ + 0.007808 Iron (Fe3+) + 0.26316 L-Glutamine + 0.26316 L-Glutamate + 0.612638 Glycine + 0.215096 GTP + 48.6015 H2O + 0.094738 L-Histidine + 0.290529 L-Isoleucine + 0.195193 Potassium + 0.450531 L-Leucine + 0.343161 L-Lysine + 0.153686 L-Methionine + 0.008675 Magnesium + 0.000223 5,10-Methylenetetrahydrofolate + 0.000691 Manganese + 0.0001 Menaquinol 8 + 0.001831 Nicotinamide adenine dinucleotide + 0.000447 Nicotinamide adenine dinucleotide phosphate + 0.185265 L-Phenylalanine + 0.221055 L-Proline + 0.000223 Pyridoxal 5'-phosphate + 0.000223 Riboflavin C17H20N4O6 + 0.215792 L-Serine + 0.004338 Sulfate + 0.000223 5,6,7,8-Tetrahydrofolate + 0.000223 Thiamine diphosphate + 0.253687 L-Threonine + 0.056843 L-Tryptophan + 0.137896 L-Tyrosine + 0.1 Undecaprenyl-diphospho-N-acetylmuramoyl-(N-acetylglucosamine)-L-ala-D-glu-meso-2,6-diaminopimeloyl-D-ala-D-ala + 0.144104 UTP + 0.423162 L-Valine + 0.000341 Zinc → 53.95 ADP + 53.95 H+ + 53.9457 Phosphate + 0.773903 Diphosphate | cytosol | - | - | -
ANSN: Anthranilate synthase (NH3) | Chorismate + Ammonia → Anthranilate + H2O + Pyruvate | cytosol | - | k141_879_10 and k141_879_9 | -
ACLSa_1: Pyruvate acetaldehydetransferase (decarboxylating) | 2 H+ + Pyruvate + Thiamine diphosphate → 2-(alpha-Hydroxyethyl)thiamine diphosphate + CO2 | cytosol | - | k141_30_12 and k141_844_91 | -
ACHBS2: 2-aceto-2-hydroxybutanoate synthase | 2-(alpha-Hydroxyethyl)thiamine diphosphate + 2-Oxobutanoate → (S)-2-Aceto-2-hydroxybutanoate + H+ + Thiamine diphosphate | cytosol | - | k141_30_12 and k141_844_91 | -
PDC | 2-(alpha-Hydroxyethyl)thiamine diphosphate ⇌ Acetaldehyde + Thiamine diphosphate | cytosol | - | - | -
ACLSb_1: Acetolactate synthase | 2-(alpha-Hydroxyethyl)thiamine diphosphate + Pyruvate → (S)-2-Acetolactate + H+ + Thiamine diphosphate | cytosol | - | k141_30_12 and k141_844_91 | -
ALAD_L2: L-alanine dehydrogenase | 2 H+ + Nicotinamide adenine dinucleotide - reduced + Ammonia + Pyruvate → L-Alanine + H2O + Nicotinamide adenine dinucleotide | cytosol | - | k141_615_30 | -
ASPO5_2: L-aspartate oxidase (deaminating; oxaloacetate) | L-Aspartate + H2O + O2 → Hydrogen peroxide + H+ + Ammonia + Oxaloacetate | cytosol | - | k141_564_9 | -
CTPS1_2: CTP synthase (NH3) | ATP + Ammonia + UTP → ADP + CTP + H+ + Phosphate | cytosol | - | k141_2016_50 | -
FGFT | N2-Formyl-N1-(5-phospho-D-ribosyl)glycinamide + 2 H+ + 5,6,7,8-Tetrahydrofolate → N1-(5-Phospho-D-ribosyl)glycinamide + H2O + 5,10-Methenyltetrahydrofolate | cytosol | - | k141_758_34 or k141_864_68 | -
FLDR: Flavodoxin reductase (NADPH) | Flavodoxin (oxidized) - obsolete + H+ + Nicotinamide adenine dinucleotide phosphate - reduced → Flavodoxin (reduced) - obsolete + Nicotinamide adenine dinucleotide phosphate | cytosol | 1.19.1.1 | k141_1319_122 or k141_836_10 | -
GALM: Aldose 1 epimerase | D-Galactose ⇌ Alpha D galactose | cytosol | - | k141_39_2 | -
GALK2: Galactokinase | Alpha D galactose + ATP → ADP + Alpha-D-Galactose 1-phosphate + H+ | cytosol | - | k141_1319_78 | -
GLNS_1: Glutamine synthetase | ATP + L-Glutamate + Ammonia → ADP + L-Glutamine + Phosphate | cytosol | - | k141_2016_3 or k141_845_121 | -
GLUTRS_2: Glutamyl tRNA synthetase | ATP + L-Glutamate + TRNA (Glu) → AMP + L-Glutamyl-tRNA(Glu) + Diphosphate | cytosol | - | k141_128_78 | -
HISTDa_1: Histidinol dehydrogenase | L-Histidinol + Nicotinamide adenine dinucleotide → 2 H+ + L-Histidinal + Nicotinamide adenine dinucleotide - reduced | cytosol | - | k141_570_15 | -
HISTDb_1: Histidinal dehydrogenase | H2O + L-Histidinal + Nicotinamide adenine dinucleotide → H+ + L-Histidine + Nicotinamide adenine dinucleotide - reduced | cytosol | - | k141_570_15 | -
MECDPDH3_syn: 2C-methyl-D-erythritol 2,4 cyclodiphosphate dehydratase (FRDX) | 2-C-methyl-D-erythritol 2,4-cyclodiphosphate + 2 Reduced ferredoxin + H+ → 2 Oxidized ferredoxin + 1-hydroxy-2-methyl-2-(E)-butenyl 4-diphosphate + H2O | cytosol | - | k141_2188_43 | -
NADHPO: NADH peroxidase | Hydrogen peroxide + H+ + Nicotinamide adenine dinucleotide - reduced → 2 H2O + Nicotinamide adenine dinucleotide | cytosol | 1.11.1.1 | k141_1669_4 and k141_1669_5 | -
NPHSa: Naphthoate synthase a | H+ + O-Succinylbenzoyl-CoA → 1,4-Dihydroxy-2-naphthoyl-CoA + H2O | cytosol | - | k141_614_117 | -
NPHSb: Naphthoate synthase b | 1,4-Dihydroxy-2-naphthoyl-CoA + H2O → Coenzyme A + 1,4-Dihydroxy-2-naphthoate + H+ | cytosol | - | - | -
PDX5PSa: Pyrodoxine-5-phosphate synthase a | Nicotinamide adenine dinucleotide + O-Phospho-4-hydroxy-L-threonine → 2-Amino-3-oxo-4-phosphonooxybutyrate + H+ + Nicotinamide adenine dinucleotide - reduced | cytosol | - | k141_949_10 | -
PDX5PSb: Pyrodoxine-5-phosphate synthase b | 2-Amino-3-oxo-4-phosphonooxybutyrate + H+ → 3-Amino-2-oxopropyl phosphate + CO2 | cytosol | - | - | -
PDX5PSc: Pyrodoxine-5-phosphate synthase c | 3-Amino-2-oxopropyl phosphate + 1-deoxy-D-xylulose 5-phosphate ⇌ 2 H2O + H+ + Pyridoxine 5'-phosphate + Phosphate | cytosol | - | k141_1861_49 | -
PREN: Prenyl transferase | Farnesyl diphosphate + 4 Isopentenyl diphosphate → All-trans-Heptaprenyl diphosphate + 4 Diphosphate | cytosol | - | k141_564_75 | -
TRPS3_1: Tryptophan synthase | C'-(3-Indolyl)-glycerol 3-phosphate → Glyceraldehyde 3-phosphate + Indole | cytosol | - | k141_879_14 and k141_879_8 | -
TRPS2_1: Tryptophan synthase | Indole + L-Serine ⇌ H2O + L-Tryptophan | cytosol | - | k141_879_14 and k141_879_8 | -
araphe3: Aromatic amino acid aminotransferase phenylalanine | Indolepyruvate + L-Phenylalanine ⇌ Phenylpyruvate + L-Tryptophan | cytosol | - | k141_907_80 | -
araphe1: Aromatic amino acid aminotransferase phenylalanine | 4-Methyl-2-oxopentanoate + L-Phenylalanine ⇌ L-Leucine + Phenylpyruvate | cytosol | - | k141_907_80 | -
aratry1: Aromatic amino acid aminotransferase tryptophan | 4-Methyl-2-oxopentanoate + L-Tryptophan ⇌ Indolepyruvate + L-Leucine | cytosol | - | k141_907_80 | -
aratry2: Aromatic amino acid aminotransferase tryptophan | (S)-3-Methyl-2-oxopentanoate + L-Tryptophan ⇌ L-Isoleucine + Indolepyruvate | cytosol | - | k141_907_80 | -
araphe2: Aromatic amino acid aminotransferase phenylalanine | (S)-3-Methyl-2-oxopentanoate + L-Phenylalanine ⇌ L-Isoleucine + Phenylpyruvate | cytosol | - | k141_907_80 | -
aratyr2: Aromatic amino acid aminotransferase tyrosine | (S)-3-Methyl-2-oxopentanoate + L-Tyrosine ⇌ 3-(4-Hydroxyphenyl)pyruvate + L-Isoleucine | cytosol | - | k141_907_80 | -
aratyr1: Aromatic amino acid aminotransferase tyrosine | 4-Methyl-2-oxopentanoate + L-Tyrosine ⇌ 3-(4-Hydroxyphenyl)pyruvate + L-Leucine | cytosol | - | k141_907_80 | -
aratyr3: Aromatic amino acid aminotransferase tyrosine | Phenylpyruvate + L-Tyrosine ⇌ 3-(4-Hydroxyphenyl)pyruvate + L-Phenylalanine | cytosol | - | k141_907_80 | -
aratyr4: Aromatic amino acid aminotransferase tyrosine | Indolepyruvate + L-Tyrosine ⇌ 3-(4-Hydroxyphenyl)pyruvate + L-Tryptophan | cytosol | - | k141_907_80 | -
GOR1: Glycine oxidoreductase (NADH) | Glyoxylate + 2 H+ + Nicotinamide adenine dinucleotide - reduced + Ammonia → Glycine + H2O + Nicotinamide adenine dinucleotide | cytosol | - | k141_615_30 | -
GOX: Glycine oxidase | Glycine + H2O + O2 → Glyoxylate + Hydrogen peroxide + H+ + Ammonia | cytosol | - | k141_2016_129 | -

Genes: k141_168_19, k141_30_12, k141_844_91, k141_1358_29, k141_570_33, k141_2016_128, k141_615_30, k141_879_10, k141_879_9, k141_564_9, k141_2016_50, k141_758_34, k141_864_68, k141_1319_122, k141_836_10, k141_1319_78, k141_39_2, k141_2016_3, k141_845_121, k141_128_78, k141_2016_129, k141_570_15, k141_2188_43, k141_1669_4, k141_1669_5, k141_614_117, k141_949_10, k141_1861_49, k141_564_75, k141_879_14, k141_879_8, k141_907_80